Citrate cycle (TCA cycle) in Fusobacterium necrophorum subsp. funduliforme
Subsystem of 143387.63 (emmamglass/Bacterial_Pathogens_GENRE_Database), a genome-scale metabolic model of Fusobacterium necrophorum subsp. funduliforme. It holds 3 reactions and 8 genes.
The model file names no subsystems; reactions are grouped by the subsystem or pathway that their identifiers have in BiGG, VMH, KEGG or MetaCyc, so a group may be only a fragment of its pathway.
Gene identifiers with a prefix, such as afd:Alfi_2971, appear to be sequence matches in KEGG and can belong to other species.

1. Pyruvic Carboxylase (rxn28116_c), EC 6.4.1.1
   ATP + Pyruvate + H2CO3 -> ADP + Phosphate + Oxaloacetate + H+  (cytosol)
   Genes: afd:Alfi_2971

2. Fumarate Hydratase (rxn33856_c), EC 4.2.1.2
   L-Malate <-> H2O + Fumarate  (cytosol)
   Genes: ccv:CCV52592_0433 or fnf:BSQ88_03900 or fnf:BSQ88_03905

3. Complex_II (rxn30643_c), EC 1.3.5.1
   Succinate + Q <-> QH2 + Fumarate  (cytosol)
   Genes: fnc:HMPREF0946_01907 or tphg:FUT81_04595 or caba:SBC2_75270 or scd:Spica_2431